Oxidative Phosphorylation in Anaerobutyricum hallii DSM 3353
Subsystem of Eubacterium hallii DSM 3353 (cgj-tang/MAMBO_MCMC_run), a genome-scale metabolic model of Anaerobutyricum hallii DSM 3353. It holds 8 reactions and 6 genes.
The model file names no subsystems; reactions are grouped by the subsystem or pathway that their identifiers have in BiGG, VMH, KEGG or MetaCyc, so a group may be only a fragment of its pathway.

reaction | equation | compartment | EC | gene rule | PMID
calcium transport via ABC system | ATP [cytosol] + calcium(2+) [extracellular] + H2O [cytosol] -> ADP [cytosol] + calcium(2+) [cytosol] + H+ [cytosol] + phosphate [cytosol] | several | 3.6.3, 3.6.3.8 | - | -
L-Lactate dehydrogenase (ubiquinone) | (S)-lactate + Ubiquinone-8 -> pyruvate + Ubiquinol-8 | cytosol | 1.1.2.3 | (0000000.0.peg.107 [g352] and 0000000.0.peg.2590 [g353]) or (0000000.0.peg.1841 [g354] and 0000000.0.peg.1979 [g355]) | -
L-Lactate dehydrogenase (menaquinone) | (S)-lactate + Menaquinone 8 -> Menaquinol 8 + pyruvate | cytosol | 1.1.2.3 | (0000000.0.peg.107 [g352] and 0000000.0.peg.2590 [g353]) or (0000000.0.peg.1841 [g354] and 0000000.0.peg.1979 [g355]) | -
NADH dehydrogenase (menaquinone-8 & 0 protons) | H+ + Menaquinone 8 + NADH -> Menaquinol 8 + NAD+ | cytosol | 1.6.5.3 | 0000000.0.peg.1386 [g387] and 0000000.0.peg.645 [g388] | -
NADH dehydrogenase (ubiquinone-8 ) | H+ + NADH + Ubiquinone-8 -> NAD+ + Ubiquinol-8 | cytosol | 1.6.5.3 | 0000000.0.peg.1386 [g387] and 0000000.0.peg.645 [g388] | -
NADH dehydrogenase (demethylmenaquinone-8 & 0 protons) | 2-Demethylmenaquinone 8 + H+ + NADH -> 2-Demethylmenaquinol 8 + NAD+ | cytosol | 1.6.5.3 | 0000000.0.peg.1386 [g387] and 0000000.0.peg.645 [g388] | -
fumarate reductase | Fumarate + Ubiquinol-8 -> Ubiquinone-8 + Succinate | cytosol | 1.3.99.1 | - | -
succinate dehydrogenase (irreversible) | Ubiquinone-8 + Succinate -> Fumarate + Ubiquinol-8 | cytosol | 1.3.5.2 | - | -